Pyrimidine metabolism in an organism or community that the file does not name
Subsystem of SR_RA (itsamit/BovineGut), a genome-scale metabolic model of an organism or community that the file does not name. It holds 78 reactions and 68 genes.
The model file names no subsystems; reactions are grouped by the subsystem or pathway that their identifiers have in BiGG, VMH, KEGG or MetaCyc, so a group may be only a fragment of its pathway.

reaction | equation | compartment | EC | gene rule | PMID
rxn00364_c0sr: ATP:CMP phosphotransferase | CMP + ATP + H+ ⇌ CDP + ADP | c0sr | 2.7.4.14, 2.7.4.25 | fig|6666666.1104745.peg.923 or fig|6666666.1104745.peg.2920 or fig|6666666.1104745.peg.239 | -
rxn00409_c0sr: ATP CDP phosphotransferase | ATP + CDP ⇌ ADP + CTP | c0sr | 2.7.4.6 | fig|6666666.1104745.peg.2460 | -
rxn05235_c0sr: 2 Deoxyuridine 5 triphosphate oxydized thioredoxin 2 oxidoreductase | trdrd + CTP → trdox + H2O + dCTP | c0sr | 1.17.4.2 | fig|6666666.1104745.peg.2579 or fig|6666666.1104745.peg.2367 | -
rxn01673_c0sr: ATP dCDP phosphotransferase | dCDP + ATP ⇌ dCTP + ADP | c0sr | 2.7.4.6 | fig|6666666.1104745.peg.2460 | -
rxn05059_c0sr: dCTP aminohydrolase (dUMP-forming) | 2 H2O + dCTP ⇌ PPi + NH3 + H+ + dUMP | c0sr | 3.5.4.30 | fig|6666666.1104745.peg.2585 | -
rxn01517_c0sr: ATP dUMP phosphotransferase | ATP + H+ + dUMP ⇌ ADP + dUDP | c0sr | 2.7.4.4, 2.7.4.9 | fig|6666666.1104745.peg.1130 or fig|6666666.1104745.peg.632 | -
rxn01678_c0sr: ATP dUDP phosphotransferase | dUDP + ATP ⇌ dUTP + ADP | c0sr | 2.7.4.6 | fig|6666666.1104745.peg.2460 | -
rxn01519_c0sr: dUTP nucleotidohydrolase | H2O + dUTP → PPi + 2 H+ + dUMP | c0sr | 3.6.1.19, 3.6.1.23 | fig|6666666.1104745.peg.1683 or fig|6666666.1104745.peg.1449 | -
rxn01521_c0sr: 2 Deoxyuridine 5 monophosphate phosphohydrolase | H2O + dUMP → Phosphate + Deoxyuridine | c0sr | 3.1.3.5 | fig|6666666.1104745.peg.1240 | -
rxn01799_c0sr: deoxyuridine:orthophosphate 2-deoxy-D-ribosyltransferase | Phosphate + Deoxyuridine ⇌ Uracil + deoxyribose-1-phosphate | c0sr | 2.4.2.1, 2.4.2.23, 2.4.2.3 | fig|6666666.1104745.peg.1167 or fig|6666666.1104745.peg.2584 | -
rxn00711_c0sr: UMP diphosphate phospho alpha D ribosyltransferase | Uracil + PRPP → PPi + H+ + UMP | c0sr | 2.4.2.9 | (fig|6666666.1104745.peg.1701) and (fig|6666666.1104745.peg.2682) | -
rxn00708_c0sr: Uridine 5'-monophosphate phosphohydrolase | H2O + UMP → Uridine + Phosphate | c0sr | 3.1.3.5 | fig|6666666.1104745.peg.1240 | -
rxn01366_c0sr: Uridine phosphate alpha D ribosyltransferase | Phosphate + Uridine ⇌ Uracil + Ribose 1-phosphate | c0sr | 2.4.2.2, 2.4.2.3 | fig|6666666.1104745.peg.2584 | -
rxn01648_c0sr: Cytidine:orthophosphate alpha-D-ribosyltransferase | Phosphate + Cytidine ⇌ Cytosine + Ribose 1-phosphate | c0sr | 2.4.2.2 | fig|6666666.1104745.peg.2584 | -
rxn00713_c0sr: GTP:uridine 5'-phosphotransferase | GTP + Uridine ⇌ GDP + H+ + UMP | c0sr | 2.7.1.48 | fig|6666666.1104745.peg.408 | -
rxn00119_c0sr: ATP UMP phosphotransferase | ATP + H+ + UMP ⇌ ADP + UDP | c0sr | 2.7.4.14, 2.7.4.22, 2.7.4.4 | fig|6666666.1104745.peg.1130 or fig|6666666.1104745.peg.1660 or fig|6666666.1104745.peg.632 | -
rxn00709_c0sr: ATP:uridine 5'-phosphotransferase | ATP + Uridine ⇌ ADP + H+ + UMP | c0sr | 2.7.1.48 | fig|6666666.1104745.peg.408 | -
rxn00715_c0sr: ITP:uridine 5'-phosphotransferase | ITP + Uridine ⇌ H+ + IDP + UMP | c0sr | 2.7.1.48 | fig|6666666.1104745.peg.408 | -
rxn00707_c0sr: ITP:cytidine 5'-phosphotransferase | Cytidine + ITP ⇌ CMP + H+ + IDP | c0sr | 2.7.1.48 | fig|6666666.1104745.peg.239 or fig|6666666.1104745.peg.923 or fig|6666666.1104745.peg.2920 | -
rxn04464_c0sr: 5,10-methylenetetrahydrofolate,NADPH:dUMP C-methyltransferase | 5-10-Methylenetetrahydrofolate + dUMP + FADH2 → FAD + Tetrahydrofolate + dTMP | c0sr | 2.1.1.148 | - | -
rxn01145_c0sr: Thymidylate 5'-phosphohydrolase | dTMP + H2O → Thymidine + Phosphate | c0sr | 3.1.3.35, 3.1.3.5 | fig|6666666.1104745.peg.1240 | -
rxn01513_c0sr: ATP:dTMP phosphotransferase | ATP + H+ + dTMP ⇌ ADP + dTDP | c0sr | 2.7.4.12, 2.7.4.13, 2.7.4.9 | fig|6666666.1104745.peg.1552 | -
rxn01512_c0sr: ATP dTDP phosphotransferase | ATP + dTDP ⇌ ADP + TTP | c0sr | 2.7.4.6 | fig|6666666.1104745.peg.2460 | -
rxn05289_c0sr: NADPH oxidized thioredoxin oxidoreductase | NADPH + H+ + trdox ⇌ NADP + trdrd | c0sr | 1.6.4.5, 1.8.1.9 | fig|6666666.1104745.peg.485 or fig|6666666.1104745.peg.2730 | -
rxn05236_c0sr: 2 Deoxyuridine 5 triphosphate oxydized thioredoxin 2 oxidoreductase | UTP + trdrd → H2O + dUTP + trdox | c0sr | 1.17.4.2 | fig|6666666.1104745.peg.2579 or fig|6666666.1104745.peg.2367 | -
rxn00410_c0sr: UTP:ammonia ligase(ADP-forming) | ATP + NH3 + UTP ⇌ ADP + Phosphate + CTP + 2 H+ | c0sr | 6.3.4.2 | fig|6666666.1104745.peg.1182 or fig|6666666.1104745.peg.2879 | -
rxn01219_c0sr: ATP dCMP phosphotransferase | dCMP + ATP + H+ ⇌ ADP + dCDP | c0sr | 2.7.4.14, 2.7.4.25 | fig|6666666.1104745.peg.239 or fig|6666666.1104745.peg.2920 or fig|6666666.1104745.peg.923 | -
rxn01218_c0sr: 2'-Deoxycytidine 5'-monophosphate phosphohydrolase | H2O + dCMP → Deoxycytidine + Phosphate | c0sr | 3.1.3.-, 3.1.3.5 | fig|6666666.1104745.peg.1240 | -
rxn01800_c0sr: Deoxycytidine aminohydrolase | H2O + H+ + Deoxycytidine → Deoxyuridine + NH3 | c0sr | 3.5.4.14, 3.5.4.5 | fig|6666666.1104745.peg.2585 or fig|6666666.1104745.peg.1203 | -
rxn01217_c0sr: dCMP aminohydrolase | H2O + H+ + dCMP → dUMP + NH3 | c0sr | 3.5.4.12 | fig|6666666.1104745.peg.2160 | -
rxn01465_c0sr: (S)-Dihydroorotate amidohydrolase | S-Dihydroorotate + H2O ⇌ N-Carbamoyl-L-aspartate + H+ | c0sr | 3.5.2.3 | fig|6666666.1104745.peg.2841 | -
rxn00363_c0sr: Cytidine-5'-monophosphate phosphohydrolase | H2O + CMP → Phosphate + Cytidine | c0sr | 3.1.3.5, 3.1.3.91 | fig|6666666.1104745.peg.1240 | -
rxn00369_c0sr: GTP:cytidine 5'-phosphotransferase | GTP + Cytidine ⇌ GDP + CMP + H+ | c0sr | 2.7.1.-, 2.7.1.48 | fig|6666666.1104745.peg.408 | -
rxn00365_c0sr: ATP:cytidine 5'-phosphotransferase | ATP + Cytidine ⇌ ADP + CMP + H+ | c0sr | 2.7.1.-, 2.7.1.213, 2.7.1.48 | fig|6666666.1104745.peg.408 | -
rxn00368_c0sr: UTP:cytidine 5'-phosphotransferase | UTP + Cytidine ⇌ UDP + CMP + H+ | c0sr | 2.7.1.48 | fig|6666666.1104745.peg.408 | -
rxn01368_c0sr: Cytidine aminohydrolase | H2O + H+ + Cytidine → NH3 + Uridine | c0sr | 3.5.4.5 | fig|6666666.1104745.peg.2585 or fig|6666666.1104745.peg.1203 | -
rxn00414_c0sr: hydrogen carbonate L glutamine amido ligase ADP forming carbamate phosphorylating | H2O + 2 ATP + L-Glutamine + H2CO3 → 2 ADP + Phosphate + L-Glutamate + 2 H+ + Carbamoylphosphate | c0sr | 6.3.5.5 | (fig|6666666.1104745.peg.2842) and (fig|6666666.1104745.peg.2843) | -
rxn01018_c0sr: Carbamoyl-phosphate:L-aspartate carbamoyltransferase | L-Aspartate + Carbamoylphosphate → Phosphate + H+ + N-Carbamoyl-L-aspartate | c0sr | 2.1.3.2 | fig|6666666.1104745.peg.2840 | -
rxn00117_c0sr: ATP UDP phosphotransferase | ATP + UDP ⇌ ADP + UTP | c0sr | 2.7.4.6 | fig|6666666.1104745.peg.2460 | -
rxn00412_c0sr: UTP L glutamine amido ligase ADP forming | H2O + ATP + L-Glutamine + UTP → ADP + Phosphate + L-Glutamate + CTP + 2 H+ | c0sr | 6.3.4.2 | fig|6666666.1104745.peg.1182 or fig|6666666.1104745.peg.2879 | -
rxn01361_c0sr: (S)-dihydroorotate:NAD+ oxidoreductase | NAD + S-Dihydroorotate ⇌ NADH + H+ + Orotate | c0sr | 1.3.1.14, 1.3.3.2 | - | -
rxn01362_c0sr: Orotidine 5 phosphate diphosphate phospho alpha D ribosyl transferase | Orotate + PRPP → PPi + H+ + Orotidylic acid | c0sr | 2.4.2.10 | fig|6666666.1104745.peg.2847 or fig|6666666.1104745.peg.1621 | -
rxn00710_c0sr: orotidine 5 phosphate carboxy lyase UMP forming | Orotidylic acid + H+ → UMP + CO2 | c0sr | 4.1.1.23 | fig|6666666.1104745.peg.2846 | -
rxn00364_c0ra: ATP:CMP phosphotransferase | ATP + CMP + H+ ⇌ ADP + CDP | c0ra | 2.7.4.14, 2.7.4.25 | fig|6666666.1104744.peg.3212 or fig|6666666.1104744.peg.3007 or fig|6666666.1104744.peg.1926 or fig|6666666.1104744.peg.4001 | -
rxn01219_c0ra: ATP dCMP phosphotransferase | dCMP + ATP + H+ ⇌ dCDP + ADP | c0ra | 2.7.4.14, 2.7.4.25 | fig|6666666.1104744.peg.3212 or fig|6666666.1104744.peg.1926 or fig|6666666.1104744.peg.3007 or fig|6666666.1104744.peg.4001 | -
rxn01217_c0ra: dCMP aminohydrolase | H2O + H+ + dCMP → dUMP + NH3 | c0ra | 3.5.4.12 | fig|6666666.1104744.peg.82 | -
rxn05059_c0ra: dCTP aminohydrolase (dUMP-forming) | 2 H2O + dCTP ⇌ PPi + NH3 + H+ + dUMP | c0ra | 3.5.4.30 | fig|6666666.1104744.peg.128 | -
rxn01517_c0ra: ATP dUMP phosphotransferase | ATP + H+ + dUMP ⇌ dUDP + ADP | c0ra | 2.7.4.4, 2.7.4.9 | fig|6666666.1104744.peg.2300 or fig|6666666.1104744.peg.1963 | -
rxn01520_c0ra: 5,10-Methylenetetrahydrofolate:dUMP C-methyltransferase | 5-10-Methylenetetrahydrofolate + dUMP → dTMP + Dihydrofolate | c0ra | 2.1.1.45 | - | -
rxn01513_c0ra: ATP:dTMP phosphotransferase | dTMP + ATP + H+ ⇌ ADP + dTDP | c0ra | 2.7.4.12, 2.7.4.13, 2.7.4.9 | fig|6666666.1104744.peg.2119 | -
rxn01465_c0ra: (S)-Dihydroorotate amidohydrolase | S-Dihydroorotate + H2O ⇌ N-Carbamoyl-L-aspartate + H+ | c0ra | 3.5.2.3 | fig|6666666.1104744.peg.3113 | -
rxn00707_c0ra: ITP:cytidine 5'-phosphotransferase | Cytidine + ITP ⇌ CMP + H+ + IDP | c0ra | 2.7.1.48 | fig|6666666.1104744.peg.1926 or fig|6666666.1104744.peg.3007 or fig|6666666.1104744.peg.4001 or fig|6666666.1104744.peg.3212 | -
rxn00715_c0ra: ITP:uridine 5'-phosphotransferase | ITP + Uridine ⇌ H+ + IDP + UMP | c0ra | 2.7.1.48 | fig|6666666.1104744.peg.1021 | -
rxn00713_c0ra: GTP:uridine 5'-phosphotransferase | GTP + Uridine ⇌ GDP + H+ + UMP | c0ra | 2.7.1.48 | fig|6666666.1104744.peg.1021 | -
rxn00119_c0ra: ATP UMP phosphotransferase | ATP + H+ + UMP ⇌ ADP + UDP | c0ra | 2.7.4.14, 2.7.4.22, 2.7.4.4 | fig|6666666.1104744.peg.2300 or fig|6666666.1104744.peg.64 or fig|6666666.1104744.peg.1963 | -
rxn00709_c0ra: ATP:uridine 5'-phosphotransferase | ATP + Uridine ⇌ ADP + H+ + UMP | c0ra | 2.7.1.48 | fig|6666666.1104744.peg.1021 | -
rxn00369_c0ra: GTP:cytidine 5'-phosphotransferase | GTP + Cytidine ⇌ GDP + CMP + H+ | c0ra | 2.7.1.-, 2.7.1.48 | fig|6666666.1104744.peg.1021 | -
rxn00714_c0ra: P1 P4 bis5 uridyl tetraphosphate uridylohydrolase | UppppU + H2O → UTP + H+ + UMP | c0ra | 3.6.1.17 | fig|6666666.1104744.peg.2047 | -
rxn00412_c0ra: UTP L glutamine amido ligase ADP forming | UTP + H2O + ATP + L-Glutamine → ADP + Phosphate + L-Glutamate + CTP + 2 H+ | c0ra | 6.3.4.2 | fig|6666666.1104744.peg.1625 or fig|6666666.1104744.peg.2236 | -
rxn05235_c0ra: 2 Deoxyuridine 5 triphosphate oxydized thioredoxin 2 oxidoreductase | trdrd + CTP → dCTP + trdox + H2O | c0ra | 1.17.4.2 | fig|6666666.1104744.peg.1531 or fig|6666666.1104744.peg.2029 or fig|6666666.1104744.peg.3427 or fig|6666666.1104744.peg.2009 | -
rxn05289_c0ra: NADPH oxidized thioredoxin oxidoreductase | NADPH + H+ + trdox ⇌ NADP + trdrd | c0ra | 1.6.4.5, 1.8.1.9 | fig|6666666.1104744.peg.3431 | -
rxn05236_c0ra: 2 Deoxyuridine 5 triphosphate oxydized thioredoxin 2 oxidoreductase | UTP + trdrd → dUTP + H2O + trdox | c0ra | 1.17.4.2 | fig|6666666.1104744.peg.2009 or fig|6666666.1104744.peg.3427 or fig|6666666.1104744.peg.2029 or fig|6666666.1104744.peg.1531 | -
rxn01519_c0ra: dUTP nucleotidohydrolase | H2O + dUTP → PPi + 2 H+ + dUMP | c0ra | 3.6.1.19, 3.6.1.23 | fig|6666666.1104744.peg.591 or fig|6666666.1104744.peg.1920 | -
rxn00410_c0ra: UTP:ammonia ligase(ADP-forming) | ATP + NH3 + UTP ⇌ ADP + Phosphate + CTP + 2 H+ | c0ra | 6.3.4.2 | fig|6666666.1104744.peg.1625 or fig|6666666.1104744.peg.2236 | -
rxn00368_c0ra: UTP:cytidine 5'-phosphotransferase | UTP + Cytidine ⇌ UDP + CMP + H+ | c0ra | 2.7.1.48 | fig|6666666.1104744.peg.1021 | -
rxn00414_c0ra: hydrogen carbonate L glutamine amido ligase ADP forming carbamate phosphorylating | H2O + 2 ATP + L-Glutamine + H2CO3 → 2 ADP + Phosphate + L-Glutamate + 2 H+ + Carbamoylphosphate | c0ra | 6.3.5.5 | (fig|6666666.1104744.peg.2568 or fig|6666666.1104744.peg.1160) and (fig|6666666.1104744.peg.2569) | -
rxn01018_c0ra: Carbamoyl-phosphate:L-aspartate carbamoyltransferase | L-Aspartate + Carbamoylphosphate → Phosphate + H+ + N-Carbamoyl-L-aspartate | c0ra | 2.1.3.2 | fig|6666666.1104744.peg.2011 | -
rxn00365_c0ra: ATP:cytidine 5'-phosphotransferase | ATP + Cytidine ⇌ ADP + CMP + H+ | c0ra | 2.7.1.-, 2.7.1.213, 2.7.1.48 | fig|6666666.1104744.peg.1021 | -
rxn01800_c0ra: Deoxycytidine aminohydrolase | Deoxycytidine + H2O + H+ → Deoxyuridine + NH3 | c0ra | 3.5.4.14, 3.5.4.5 | fig|6666666.1104744.peg.128 or fig|6666666.1104744.peg.3470 | -
rxn01799_c0ra: deoxyuridine:orthophosphate 2-deoxy-D-ribosyltransferase | Phosphate + Deoxyuridine ⇌ Uracil + deoxyribose-1-phosphate | c0ra | 2.4.2.1, 2.4.2.23, 2.4.2.3 | fig|6666666.1104744.peg.3000 | -
rxn00711_c0ra: UMP diphosphate phospho alpha D ribosyltransferase | Uracil + PRPP → PPi + H+ + UMP | c0ra | 2.4.2.9 | (fig|6666666.1104744.peg.1275) and unknown gene | -
rxn01366_c0ra: Uridine phosphate alpha D ribosyltransferase | Uridine + Phosphate ⇌ Uracil + Ribose 1-phosphate | c0ra | 2.4.2.2, 2.4.2.3 | fig|6666666.1104744.peg.2211 or fig|6666666.1104744.peg.3378 | -
rxn01626_c0ra: 5,6-Dihydrouracil amidohydrolase | Hydrouracil + H2O → 3-Ureidopropanoate + H+ | c0ra | 3.5.2.2 | fig|6666666.1104744.peg.3159 | -
rxn01368_c0ra: Cytidine aminohydrolase | H2O + H+ + Cytidine → NH3 + Uridine | c0ra | 3.5.4.5 | fig|6666666.1104744.peg.128 or fig|6666666.1104744.peg.3470 | -
rxn02190_c0ra: 5,6-Dihydrothymine amidohydrolase | Dihydrothymine + H2O → 3-Ureidoisobutyrate + H+ | c0ra | 3.5.2.2 | fig|6666666.1104744.peg.3159 | -
rxn01361_c0ra: (S)-dihydroorotate:NAD+ oxidoreductase | NAD + S-Dihydroorotate ⇌ NADH + H+ + Orotate | c0ra | 1.3.1.14, 1.3.3.2 | - | -
rxn01362_c0ra: Orotidine 5 phosphate diphosphate phospho alpha D ribosyl transferase | Orotate + PRPP → PPi + H+ + Orotidylic acid | c0ra | 2.4.2.10 | fig|6666666.1104744.peg.1770 or fig|6666666.1104744.peg.4255 or fig|6666666.1104744.peg.279 | -
rxn00710_c0ra: orotidine 5 phosphate carboxy lyase UMP forming | Orotidylic acid + H+ → UMP + CO2 | c0ra | 4.1.1.23 | fig|6666666.1104744.peg.3117 | -